One subsystem of 2015_07_07_model (marichards/methanococcus), a genome-scale metabolic model of an organism or community that the file does not name: 9 reactions and 4 genes.
The model file names no subsystems; reactions are grouped by the subsystem or pathway that their identifiers have in BiGG, VMH, KEGG or MetaCyc, so a group may be only a fragment of its pathway.

1. Hexaprenyl-pyrophosphate-synthase, EC 2.5.1.83
   3 PPi + all-trans-Hexaprenyl_diphosphate → 3 Isopentenyldiphosphate + Farnesyldiphosphate  (cytosol)

2. trans,trans-Farnesyl-diphosphate:isopentenyl-diphosphate, EC 2.5.1.29
   Isopentenyldiphosphate + Farnesyldiphosphate → PPi + Geranylgeranyl_diphosphate  (cytosol)
   Genes: mmp0045
   KEGG R02061

3. Geranyl-diphosphate:isopentenyl-diphosphate geranyltrans-transferase, EC 2.5.1.1, 2.5.1.10, 2.5.1.29
   Isopentenyldiphosphate + Geranyldiphosphate ⇌ PPi + Farnesyldiphosphate  (cytosol)
   Genes: mmp0045 and mmp0045 and mmp0045
   KEGG R02003

4. Isopentenyl-diphosphate delta3-delta2-isomerase, EC 5.3.3.2
   Isopentenyldiphosphate ⇌ DMAPP  (cytosol)
   Genes: mmp0043
   KEGG R01123

5. Dimethylallyl-diphosphate:isopentenyl-diphosphate, EC 2.5.1.1, 2.5.1.10, 2.5.1.29
   Isopentenyldiphosphate + DMAPP ⇌ PPi + Geranyldiphosphate  (cytosol)
   Genes: mmp0045 and mmp0045 and mmp0045
   KEGG R01658

6. (R)-Mevalonate:NADP+ oxidoreductase (CoA acylating), EC 1.1.1.34
   2 H + 2 NADPH + HMG-CoA → CoA + 2 NADP + Mevalonic_acid  (cytosol)
   Genes: mmp0087
   KEGG R02082

7. ATP:(R)-mevalonate 5-phosphotransferase, EC 2.7.1.36
   ATP + Mevalonic_acid ⇌ ADP + 5-phosphomevalonate  (cytosol)
   Genes: mmp1335
   KEGG R02245

8. ATP:(R)-5-phosphomevalonate phosphotransferase, EC 2.7.4.2
   ATP + 5-phosphomevalonate → ADP + 5-diphosphomevalonate  (cytosol)
   Genes: mmp1335
   KEGG R03245

9. ATP:(R)-5-diphosphomevalonate carboxy-lyase (dehydrating), EC 4.1.1.33
   ATP + 5-diphosphomevalonate → CO2 + Phosphate + ADP + Isopentenyldiphosphate  (cytosol)
   KEGG R01121

Genes: mmp0045, mmp1335, mmp0043, mmp0087

Subsystem: Terpenoid backbone biosynthesis